2702.467 (emmamglass/bacterialvaginosis_interactions): Riboflavin metabolism
Organism: Gardnerella vaginalis
4 reactions and 3 genes.
The model file names no subsystems; reactions are grouped by the subsystem or pathway that their identifiers have in BiGG, VMH, KEGG or MetaCyc, so a group may be only a fragment of its pathway.
The model names genes by KEGG entries, such as gvg:HMPREF0421_20346. These are probably homologs, not this organism's own genes.

1. FAD nucleotidohydrolase (rxn00121_c), EC 3.6.1.18, 3.6.1.9
   FAD + H2O -> FMN + AMP + 2 H+  (cytosol)

2. ATP:riboflavin 5'-phosphotransferase (rxn32424_c), EC 2.7.1.26
   Riboflavin + ATP <-> FMN + ADP  (cytosol)
   Genes: gvg:HMPREF0421_20346 or pra:PALO_10240 or sbr:SY1_23010

3. ATP:FMN adenylyltransferase (rxn33129_c), EC 2.7.7.2
   ATP + FMN -> FAD + PPi  (cytosol)
   Genes: gvg:HMPREF0421_20346 or sbr:SY1_23010

4. Fmn Hydrolase (rxn38689_c), EC 3.1.3.-, 3.1.3.102, 3.1.3.2
   H2O + FMN -> Phosphate + H+ + Riboflavin  (cytosol)
   Genes: pra:PALO_10240

Genes: gvg:HMPREF0421_20346, pra:PALO_10240, sbr:SY1_23010